Glycine, serine and threonine metabolism in Polymorphum gilvum SL003B-26A1
Subsystem of KBase model GCF_000192745.1, a genome-scale metabolic model of Polymorphum gilvum SL003B-26A1. It holds 26 reactions and 36 genes.
The model file names no subsystems; reactions are grouped by the subsystem or pathway that their identifiers have in BiGG, VMH, KEGG or MetaCyc, so a group may be only a fragment of its pathway.

1. ATP:L-aspartate 4-phosphotransferase (rxn00337_c0), EC 2.7.2.4
   ATP + L-Aspartate <=> ADP + 4-Phospho-L-aspartate  (cytosol)
   Genes: SL003B_RS02370

2. L-Aspartate-4-semialdehyde:NADP+ oxidoreductase (phosphorylating) (rxn01643_c0), EC 1.2.1.11
   NADPH + H+ + 4-Phospho-L-aspartate => NADP + Phosphate + L-Aspartate4-semialdehyde  (cytosol)
   Genes: SL003B_RS01805

3. L-Homoserine:NAD+ oxidoreductase (rxn01301_c0), EC 1.1.1.3
   NAD + L-Homoserine <=> NADH + H+ + L-Aspartate4-semialdehyde  (cytosol)
   Genes: SL003B_RS15465 and SL003B_RS13410

4. L-Homoserine:NADP+ oxidoreductase (rxn01302_c0), EC 1.1.1.3
   NADP + L-Homoserine <=> NADPH + H+ + L-Aspartate4-semialdehyde  (cytosol)
   Genes: SL003B_RS15465 and SL003B_RS13410

5. ATP:(R)-glycerate 3-phosphotransferase (rxn01102_c0), EC 2.7.1.31
   ATP + Glycerate <=> ADP + H+ + 3-Phosphoglycerate  (cytosol)
   Genes: SL003B_RS04395

6. 3-Phospho-D-glycerate:NAD+ 2-oxidoreductase (rxn01101_c0), EC 1.1.1.95
   NAD + 3-Phosphoglycerate <=> NADH + H+ + 3-Phosphonooxypyruvate  (cytosol)
   Genes: SL003B_RS07100 and SL003B_RS04710 and SL003B_RS04920 and SL003B_RS02765 and SL003B_RS03970

7. 3-Phosphoserine:2-oxoglutarate aminotransferase (rxn02914_c0), EC 2.6.1.52
   2-Oxoglutarate + phosphoserine <=> L-Glutamate + 3-Phosphonooxypyruvate  (cytosol)
   Genes: SL003B_RS04705

8. Sarcosine:oxygen oxidoreductase (demethylating) (rxn00433_c0), EC 1.5.3.1
   H2O + O2 + Sarcosine => H2O2 + Glycine + Formaldehyde  (cytosol)
   Genes: SL003B_RS09870 and SL003B_RS09880

9. 5,10-Methylenetetrahydrofolate:glycine hydroxymethyltransferase (rxn00692_c0), EC 2.1.2.1
   H2O + Glycine + 5-10-Methylenetetrahydrofolate <=> L-Serine + Tetrahydrofolate  (cytosol)
   Genes: SL003B_RS09695 and SL003B_RS00865

10. L-serine ammonia-lyase (rxn00165_c0), EC 4.2.1.13, 4.3.1.17, 4.3.1.19
   L-Serine => NH3 + Pyruvate  (cytosol)
   Genes: SL003B_RS18095

11. L-serine hydro-lyase [adding 1-C-(indol-3-yl)glycerol 3-phosphate; L-tryptophan and glyceraldehyde-3-phosphate-forming] (rxn01964_c0), EC 4.2.1.20
   L-Serine + Indoleglycerol phosphate => H2O + L-Tryptophan + Glyceraldehyde3-phosphate  (cytosol)
   Genes: SL003B_RS00270 and SL003B_RS00260

12. S-aminomethyldihydrolipoylprotein:(6S)-tetrahydrofolate aminomethyltransferase (ammonia-forming) (rxn06600_c0), EC 2.1.2.10
   Tetrahydrofolate + S-Aminomethyldihydrolipoylprotein => NH3 + 5-10-Methylenetetrahydrofolate + Dihydrolipolprotein  (cytosol)
   Genes: SL003B_RS17050 and SL003B_RS17045

13. dihydrolipoylprotein:NAD+ oxidoreductase (rxn06493_c0), EC 1.8.1.4
   NAD + Dihydrolipolprotein <=> NADH + H+ + Lipoylprotein  (cytosol)
   Genes: SL003B_RS17045 or (SL003B_RS17035 and SL003B_RS17045 and SL003B_RS17030)

14. glycine:lipoylprotein oxidoreductase (decarboxylating and acceptor-aminomethylating) (rxn06377_c0), EC 1.4.4.2
   Glycine + H+ + Lipoylprotein => CO2 + S-Aminomethyldihydrolipoylprotein  (cytosol)
   Genes: SL003B_RS17030 or SL003B_RS17035

15. glycine:oxygen oxidoreductase (deaminating) (rxn00269_c0), EC 1.4.3.19, 1.4.3.2, 1.4.3.3
   H2O + O2 + Glycine => NH3 + H2O2 + Glyoxalate  (cytosol)
   Genes: SL003B_RS15295

16. Succinyl-CoA:glycine C-succinyl-transferase(decarboxylating) (rxn00599_c0), EC 2.3.1.37
   Glycine + H+ + Succinyl-CoA => CoA + CO2 + 5-Aminolevulinate  (cytosol)
   Genes: SL003B_RS10230

17. L-threonine acetaldehyde-lyase (glycine-forming) (rxn00541_c0), EC 4.1.2.5
   L-Threonine <=> Glycine + Acetaldehyde  (cytosol)
   Genes: SL003B_RS04330

18. D-Glycerate:NADP+ 2-oxidoreductase (rxn01013_c0), EC 1.1.1.79, 1.1.1.81
   NADP + Glycerate <=> NADPH + H+ + Hydroxypyruvate  (cytosol)
   Genes: SL003B_RS00340

19. D-Glycerate:NAD+ 2-oxidoreductase (rxn01011_c0), EC 1.1.1.26, 1.1.1.29, 1.1.1.81
   NAD + Glycerate <=> NADH + H+ + Hydroxypyruvate  (cytosol)
   Genes: SL003B_RS00340

20. ATP:L-homoserine O-phosphotransferase (rxn01300_c0), EC 2.7.1.39
   ATP + L-Homoserine <=> ADP + H+ + O-Phospho-L-homoserine  (cytosol)
   Genes: SL003B_RS17065

21. O-phospho-L-homoserine phosphate-lyase (adding water;L-threonine-forming) (rxn01069_c0), EC 4.2.3.1, 4.2.99.2
   H2O + O-Phospho-L-homoserine => Phosphate + L-Threonine  (cytosol)
   Genes: SL003B_RS17095

22. L-threonine ammonia-lyase (2-oxobutanoate-forming) (rxn00737_c0), EC 4.3.1.19
   L-Threonine => NH3 + 2-Oxobutyrate  (cytosol)
   Genes: SL003B_RS07510 or (SL003B_RS17725 and SL003B_RS09650)

23. O-phospho-L-serine phosphohydrolase (rxn00420_c0), EC 3.1.3.3
   H2O + phosphoserine => Phosphate + L-Serine  (cytosol)
   Genes: SL003B_RS08640 and SL003B_RS07010

24. choline dehydrogenase (rxn10770_c0), EC 1.1.1.1
   NAD + Choline <=> NADH + H+ + Betaine aldehyde  (cytosol)
   Genes: SL003B_RS03860 and SL003B_RS18010

25. p-cumic alcohol:NAD+ oxidoreductase (rxn01867_c0), EC 1.2.1.8
   H2O + NAD + Betaine aldehyde => NADH + 2 H+ + BET  (cytosol)
   Genes: SL003B_RS18015

26. p-Cumic alcohol:NADP+ oxidoreductase (rxn01868_c0), EC 1.2.1.8
   H2O + NADP + Betaine aldehyde => NADPH + 2 H+ + BET  (cytosol)
   Genes: SL003B_RS18015